AGORA2 Eubacterium rectale ERR2221160: Valine, leucine, and isoleucine metabolism
Organism: Eubacterium rectale ERR2221160
24 reactions and 15 genes.

1. (R)-2,3-Dihydroxy-3-methylpentanoate:NADP+ oxidoreductase (23DHMPO), EC 1.1.1.86
   (R)-2,3-Dihydroxy-3-methylpentanoate + NADP+ <=> (R)-3-Hydroxy-3-methyl-2-oxopentanoate + H+ + NADPH  (cytosol)
   Genes: ERR2221160.contigs.RAST.CDS.3428

2. (S)-2-Aceto-2-hydroxybutanoate isomerase (2AHBUTI), EC 1.1.1.86, 5.4.99.3
   (S)-2-Aceto-2-hydroxybutanoate <=> (R)-3-Hydroxy-3-methyl-2-oxopentanoate  (cytosol)
   Genes: ERR2221160.contigs.RAST.CDS.3428

3. acyl-CoA dehydrogenase (Isobutiryl-CoA) (ACOADH2), EC 1.3.8.1
   2 isobutyryl-CoA(4-) + O2 => 2 2-Methylprop-2-enoyl-CoA + 2 H2O  (cytosol)
   Genes: ERR2221160.contigs.RAST.CDS.3075

4. dihydroxy-acid dehydratase (2,3-dihydroxy-3-methylbutanoate) (DHAD1), EC 4.2.1.9
   (R)-2,3-Dihydroxy-3-methylbutanoate => 3-methyl-2-oxobutanoate + H2O  (cytosol)
   Genes: ERR2221160.contigs.RAST.CDS.3543

5. 3-methyl-2-oxobutanoate synthase (3MOBS), EC 2.3.3.13, 4.1.3.12
   3-Carboxy-3-hydroxy-4-methylpentanoate + CoA + H+ <=> 3-methyl-2-oxobutanoate + Acetyl-CoA + H2O  (cytosol)
   Genes: ERR2221160.contigs.RAST.CDS.2052 or ERR2221160.contigs.RAST.CDS.2184

6. Valine Transaminase (VALTA), EC 2.6.1.42, 2.6.1.6
   2-Oxoglutarate + L-valine <=> 3-methyl-2-oxobutanoate + L-glutamate  (cytosol)
   Genes: ERR2221160.contigs.RAST.CDS.2140

7. Isoleucine Transaminase (ILETA), EC 2.6.1.42
   2-Oxoglutarate + L-isoleucine <=> 3-methyl-2-oxopentanoate + L-glutamate  (cytosol)
   Genes: ERR2221160.contigs.RAST.CDS.2140

8. 2-oxoisovalerate dehydrogenase (acylating; 3-methyl-2-oxopentanoate) (OIVD3), EC 1.2.1.25
   3-methyl-2-oxopentanoate + CoA + NAD+ => 2-methylbutanoyl-CoA(4-) + CO2 + NADH  (cytosol)

9. (S)-2-methylbutanoyl-CoA:oxygen 2,3-oxidoreductase (ACOAD20), EC 1.3.8.1
   2 2-methylbutanoyl-CoA(4-) + O2 => 2 2-methylcrotonoyl-CoA(4-) + 2 H2O  (cytosol)
   Genes: ERR2221160.contigs.RAST.CDS.3075

10. Leucine Transaminase (LEUTA), EC 2.6.1.42, 2.6.1.6, 2.6.1.67
   2-Oxoglutarate + L-leucine <=> 4-methyl-2-oxopentanoate + L-glutamate  (cytosol)
   Genes: ERR2221160.contigs.RAST.CDS.2140

11. 2-oxoisovalerate dehydrogenase (acylating; 4-methyl-2-oxopentaoate) (OIVD1r), EC 1.2.1.25
   4-methyl-2-oxopentanoate + CoA + NAD+ <=> CO2 + Isovaleryl-CoA + NADH  (cytosol)

12. Dihydroxy-acid dehydratase (2,3-dihydroxy-3-methylpentanoate) (DHAD2), EC 4.2.1.9
   (R)-2,3-Dihydroxy-3-methylpentanoate => 3-methyl-2-oxopentanoate + H2O  (cytosol)
   Genes: ERR2221160.contigs.RAST.CDS.3543

13. 3-isopropylmalate dehydrogenase (EC 1.1.1.85) (IPMDr)
   3-Carboxy-2-hydroxy-4-methylpentanoate + NAD+ <=> 3-Carboxy-4-methyl-2-oxopentanoate + H+ + NADH  (cytosol)
   Genes: ERR2221160.contigs.RAST.CDS.3542

14. 3-isopropylmalate dehydratase (IPPMIa), EC 4.2.1.33
   3-Carboxy-2-hydroxy-4-methylpentanoate <=> 2-Isopropylmaleate + H2O  (cytosol)
   Genes: ERR2221160.contigs.RAST.CDS.3433 or ERR2221160.contigs.RAST.CDS.3432 or (ERR2221160.contigs.RAST.CDS.3432 and ERR2221160.contigs.RAST.CDS.3433)

15. 2-isopropylmalate hydratase (IPPMIb), EC 4.2.1.33
   2-Isopropylmaleate + H2O <=> 3-Carboxy-3-hydroxy-4-methylpentanoate  (cytosol)
   Genes: ERR2221160.contigs.RAST.CDS.3433 or ERR2221160.contigs.RAST.CDS.3432 or (ERR2221160.contigs.RAST.CDS.3432 and ERR2221160.contigs.RAST.CDS.3433)

16. ketol-acid reductoisomerase (2,3-dihydroxy-3-methylbutanoate) (KARA1), EC 1.1.1.86
   (R)-2,3-Dihydroxy-3-methylbutanoate + NADP+ <=> (S)-2-Acetolactate + H+ + NADPH  (cytosol)
   Genes: ERR2221160.contigs.RAST.CDS.3428

17. 2-Acetolactate pyruvate-lyase (carboxylating) (ACLS_b), EC 2.2.1.6
   (S)-2-Acetolactate + Thiamine diphosphate <=> Hydroxy ethyl Thiamin diphosphate + Pyruvate  (cytosol)
   Genes: (ERR2221160.contigs.RAST.CDS.2494 or ERR2221160.contigs.RAST.CDS.3544) and (ERR2221160.contigs.RAST.CDS.2493 or ERR2221160.contigs.RAST.CDS.3427)

18. (S)-2-Aceto-2-hydroxybutanoate pyruvate-lyase (carboxylating) (ACHBPL), EC 2.2.1.6
   2-Oxobutanoate + Hydroxy ethyl Thiamin diphosphate <=> (S)-2-Aceto-2-hydroxybutanoate + Thiamine diphosphate  (cytosol)
   Genes: (ERR2221160.contigs.RAST.CDS.3427 or ERR2221160.contigs.RAST.CDS.2493) and (ERR2221160.contigs.RAST.CDS.2494 or ERR2221160.contigs.RAST.CDS.3544)

19. pyruvatethiamin diphosphate acetaldehydetransferase (ACLS_a), EC 2.2.1.6
   H+ + Pyruvate + Thiamine diphosphate => CO2 + Hydroxy ethyl Thiamin diphosphate  (cytosol)
   Genes: (ERR2221160.contigs.RAST.CDS.3544 or ERR2221160.contigs.RAST.CDS.2494) and (ERR2221160.contigs.RAST.CDS.3427 or ERR2221160.contigs.RAST.CDS.2493)

20. (S)-2-Acetolactate isomerase (ALACI), EC 5.4.99.3, 1.1.1.86
   (S)-2-Acetolactate <=> 2-Oxo-3-hydroxyisovalerate  (cytosol)
   Genes: ERR2221160.contigs.RAST.CDS.3428

21. ketol-acid reductoisomerase (2,3-dihydroxy-3-methylbutanoate) (KARA3), EC 1.1.1.86
   (R)-2,3-Dihydroxy-3-methylbutanoate + NADP+ <=> 2-Oxo-3-hydroxyisovalerate + H+ + NADPH  (cytosol)
   Genes: ERR2221160.contigs.RAST.CDS.3428

22. 2-Methylacetyl-CoA thiolase (MACCOAT), EC 2.3.1.16
   2-methylacetoacetyl-CoA(4-) + CoA => Acetyl-CoA + Propanoyl-CoA  (cytosol)
   Genes: ERR2221160.contigs.RAST.CDS.3073

23. methylmalonate-semialdehyde dehydrogenase (MMSAD1), EC 1.2.1.27
   2-methyl-3-oxopropanoate + CoA + NAD+ => CO2 + NADH + Propanoyl-CoA  (cytosol)
   Genes: ERR2221160.contigs.RAST.CDS.1148

24. methylmalonate-semialdehyde dehydrogenase (malonic semialdehyde) (MMSAD3), EC 1.2.1.27
   CoA + 3-oxopropanoate + NAD+ => Acetyl-CoA + CO2 + NADH  (cytosol)
   Genes: ERR2221160.contigs.RAST.CDS.1148